wt-chem (babakml/FBA_perturbation): Arginine and proline metabolism
Organism: an organism or community that the file does not name
8 reactions and 8 genes.
The model file names no subsystems; reactions are grouped by the subsystem or pathway that their identifiers have in BiGG, VMH, KEGG or MetaCyc, so a group may be only a fragment of its pathway.

1. succinate-semialdehyde dehydrogenase (NADP), EC 1.2.1.16
   Succinic semialdehyde + Nicotinamide adenine dinucleotide phosphate + H2O → Nicotinamide adenine dinucleotide phosphate - reduced + Succinate + 2 H+  (cytosol)
   Genes: EF0253

2. succinate-semialdehyde dehydrogenase (NAD), EC 1.2.1.16
   Succinic semialdehyde + H2O + Nicotinamide adenine dinucleotide → Succinate + 2 H+ + Nicotinamide adenine dinucleotide - reduced  (cytosol)
   Genes: EF0253

3. carbamoyl-phosphate synthase (glutamine-hydrolysing), EC 6.3.5.5
   L-Glutamine + H2O + 2 ATP + Bicarbonate → L-Glutamate + 2 ADP + Phosphate + Carbamoyl phosphate + 2 H+  (cytosol)
   Genes: EF1716 and EF1717

4. ornithine carbamoyltransferase, EC 2.1.3.3
   Carbamoyl phosphate + L Ornithine ⇌ L-Citrulline + H+ + Phosphate  (cytosol)
   Genes: EF2755 or EF0105

5. glutamate 5-kinase, EC 2.7.2.11
   L-Glutamate + ATP → ADP + L-Glutamate 5-phosphate  (cytosol)
   Genes: EF0038

6. glutamate-5-semialdehyde dehydrogenase, EC 1.2.1.41
   Nicotinamide adenine dinucleotide phosphate - reduced + L-Glutamate 5-phosphate + H+ → Phosphate + L-Glutamate 5-semialdehyde + Nicotinamide adenine dinucleotide phosphate  (cytosol)
   Genes: EF0037

7. L-glutamate 5-semialdehyde dehydratase (spontaneous)
   L-Glutamate 5-semialdehyde ⇌ H2O + H+ + 1-Pyrroline-5-carboxylate  (cytosol)
   Genes: EF0037

8. methylthioadenosine nucleosidase, EC 3.2.2.16
   H2O + 5-Methylthioadenosine ⇌ Adenine + 5-Methylthio-D-ribose  (cytosol)
   Genes: EF2694